Pathway: Tryptophan metabolism - Xanthomonas campestris pv. campestris 8004
KEGG pathway xcb00380
Organism: Xanthomonas campestris pv. campestris 8004 (Prokaryotes > Bacteria > other Gammaproteobacteria > Xanthomonas)
The steps and any description are KEGG's general ones. This genome's genes are matched to them by orthology.
Class: Metabolism > Amino acid metabolism

Tryptophan metabolism, tryptophan => kynurenine => 2-aminomuconate (module M00038, partly present)
(1) L-Tryptophan => L-Formylkynurenine. L-Tryptophan + Oxygen <=> L-Formylkynurenine (R00678, EC 1.13.11.11). Catalysed by tryptophan 2,3-dioxygenase: XC_0446, XC_3032.
(2) L-Formylkynurenine => L-Kynurenine. Reaction R01959. No gene is listed for this step.
(3) L-Kynurenine => 3-Hydroxy-L-kynurenine. L-Kynurenine + Oxygen + NADPH + H+ <=> 3-Hydroxy-L-kynurenine + NADP+ + H2O (R01960, EC 1.14.13.9). Catalysed by kynurenine 3-monooxygenase: XC_2682.
(4) 3-Hydroxy-L-kynurenine => 3-Hydroxyanthranilate. 3-Hydroxy-L-kynurenine + H2O <=> 3-Hydroxyanthranilate + L-Alanine (R02668, EC 3.7.1.3). Catalysed by kynureninase: XC_2681.
(5) 3-Hydroxyanthranilate => 2-Amino-3-carboxymuconate semialdehyde. 3-Hydroxyanthranilate + Oxygen <=> 2-Amino-3-carboxymuconate semialdehyde (R02665, EC 1.13.11.6). Catalysed by 3-hydroxyanthranilate 3,4-dioxygenase: XC_2679.
(6) 2-Amino-3-carboxymuconate semialdehyde => 2-Aminomuconate semialdehyde. Reaction R04323. No gene is listed for this step.
(7) 2-Aminomuconate semialdehyde => 2-Aminomuconate. Reaction R03889. No gene is listed for this step.

Further reactions
- 3-Hydroxyanthranilate => Cinnavalininate. 2 3-Hydroxyanthranilate + 4 Oxygen <=> Cinnavalininate + 2 Superoxide + 2 Hydrogen peroxide + 2 H+ (R02670, EC 1.11.1.21, 1.11.1.6). Catalysed by catalase: XC_3139, XC_4037, XC_3993; catalase-peroxidase: XC_3037.
- Indole-3-acetaldehyde => Indole-3-acetate. Indole-3-acetaldehyde + NAD+ + H2O <=> Indole-3-acetate + NADH + H+ (R02678, EC 1.2.1.3). Catalysed by aldehyde dehydrogenase (NAD+): XC_3421.
- (Indol-3-yl)acetamide => Indole-3-acetate. (Indol-3-yl)acetamide + H2O <=> Indole-3-acetate + Ammonia (R03096, EC 3.5.1.4). Catalysed by amidase: XC_3311.
- L-Formylkynurenine => Formylanthranilate. L-Formylkynurenine + H2O <=> Formylanthranilate + L-Alanine (R03936, EC 3.7.1.3). Catalysed by kynureninase: XC_2681.
- L-Kynurenine => Anthranilate. L-Kynurenine + H2O <=> Anthranilate + L-Alanine (R00987, EC 3.7.1.3). Catalysed by kynureninase: XC_2681.
- 3-Hydroxykynurenamine => 4,8-Dihydroxyquinoline. 3-Hydroxykynurenamine + Oxygen <=> 4,8-Dihydroxyquinoline + Ammonia + Hydrogen peroxide (R04907, EC 1.4.3.4). Catalysed by monoamine oxidase: XC_0886.
- 2-Oxoadipate => Glutaryl-CoA. 2-Oxoadipate + CoA + NAD+ <=> Glutaryl-CoA + CO2 + NADH + H+ (R01933, EC 1.2.1.-). Catalysed by dihydrolipoyl dehydrogenase: XC_2751, XC_3689; 2-oxoglutarate dehydrogenase E2 component (dihydrolipoamide succinyltransferase): XC_2750.
- Glutaryl-CoA => Crotonoyl-CoA. Glutaryl-CoA + Electron-transferring flavoprotein <=> Crotonoyl-CoA + Reduced electron-transferring flavoprotein + CO2 (R02488, EC 1.3.8.6). Catalysed by glutaryl-CoA dehydrogenase: XC_2809.
- Crotonoyl-CoA => (S)-3-Hydroxybutanoyl-CoA. (S)-3-Hydroxybutanoyl-CoA <=> Crotonoyl-CoA + H2O (R03026, EC 4.2.1.17). Catalysed by 3-hydroxyacyl-CoA dehydrogenase / enoyl-CoA hydratase / 3-hydroxybutyryl-CoA epimerase: XC_2975.
- (S)-3-Hydroxybutanoyl-CoA => Acetoacetyl-CoA. (S)-3-Hydroxybutanoyl-CoA + NAD+ <=> Acetoacetyl-CoA + NADH + H+ (R01975, EC 1.1.1.35). Catalysed by 3-hydroxyacyl-CoA dehydrogenase / enoyl-CoA hydratase / 3-hydroxybutyryl-CoA epimerase: XC_2975.
- Acetoacetyl-CoA => Acetyl-CoA. 2 Acetyl-CoA <=> CoA + Acetoacetyl-CoA (R00238, EC 2.3.1.9). Catalysed by acetyl-CoA C-acetyltransferase: XC_2943, XC_0204.
- 5-Hydroxykynurenamine => 4,6-Dihydroxyquinoline. 5-Hydroxykynurenamine + H2O + Oxygen <=> 4,6-Dihydroxyquinoline + Ammonia + Hydrogen peroxide + H2O (R04908, EC 1.4.3.4). Catalysed by monoamine oxidase: XC_0886.
- Serotonin => 5-Hydroxyindoleacetaldehyde. Serotonin + H2O + Oxygen <=> 5-Hydroxyindoleacetaldehyde + Ammonia + Hydrogen peroxide (R02908, EC 1.4.3.4). Catalysed by monoamine oxidase: XC_0886.
- 5-Hydroxyindoleacetaldehyde => 5-Hydroxyindoleacetate. 5-Hydroxyindoleacetaldehyde + NAD+ + H2O <=> 5-Hydroxyindoleacetate + H+ + NADH (R04903, EC 1.2.1.3). Catalysed by aldehyde dehydrogenase (NAD+): XC_3421.
- Tryptamine => Indole-3-acetaldehyde. Tryptamine + H2O + Oxygen <=> Indole-3-acetaldehyde + Ammonia + Hydrogen peroxide (R02173, EC 1.4.3.4). Catalysed by monoamine oxidase: XC_0886.
